Path2Models BMID000000141936: Glycerophospholipid metabolism
Organism: Propionibacterium acnes TypeIA2 P.acn33
13 reactions and 23 genes.
The model assigns no subsystems; reactions are grouped by the KEGG pathway of their KEGG reaction, so a group may be only a fragment of its pathway. Arrows are two-way because the pipeline did not curate directions.

1. sn-Glycero-3-phosphoethanolamine glycerophosphohydrolase (MNXR2803_i), EC 3.1.4.2, 3.1.4.46
   H2O + sn-glycero-3-phosphoethanolamine zwitterion ⇌ H(+) + ethanolamine + sn-glycerol 3-phosphate(2-)  (intracellular)
   Genes: TIA2EST2_06000 or TIA2EST2_08955

2. sn-Glycerol-3-phosphate:NAD+ 2-oxidoreductase (MNXR2438_i), EC 1.1.1.261, 1.1.1.8, 1.1.1.94
   H(+) + NADH(2-) + glycerone phosphate ⇌ sn-glycerol 3-phosphate(2-) + NAD(+)  (intracellular)
   Genes: TIA2EST2_11270 or MetaCyc_GJX4_2185_MONOMER

3. sn-Glycerol-3-phosphate:NADP+ 2-oxidoreductase (MNXR2439_i), EC 1.1.1.261, 1.1.1.94
   H(+) + NADPH + glycerone phosphate ⇌ NADP(+) + sn-glycerol 3-phosphate(2-)  (intracellular)
   Genes: TIA2EST2_11270 or MetaCyc_GJX4_2185_MONOMER or MetaCyc_GJX4_2251_MONOMER

4. sn-Glycerol-3-phosphate:(acceptor) 2-oxidoreductase (MNXR55514_i), EC 1.1.5.3, 1.1.99.5
   H(+) + sn-glycerol 3-phosphate(2-) + FAD ⇌ H(+) + FADH2 + glycerone phosphate  (intracellular)
   Genes: TIA2EST2_10930 or TIA2EST2_10935 or TIA2EST2_10940

5. sn-Glycero-3-phosphocholine glycerophosphohydrolase (MNXR2802_i), EC 3.1.4.2, 3.1.4.46
   H2O + L-alpha-glycerophosphocholine ⇌ H(+) + sn-glycerol 3-phosphate(2-) + choline  (intracellular)
   Genes: TIA2EST2_06000 or TIA2EST2_08955

6. CDP-diacylglycerol:sn-glycerol-3-phosphate 3-phosphatidyltransferase (MNXR1099_i), EC 2.7.8.5
   H(+) + CMP + 3-(3-sn-phosphatidyl)-sn-glycerol 1-phosphate ⇌ a CDP-diacylglycerol + sn-glycerol 3-phosphate(2-)  (intracellular)
   Genes: TIA2EST2_04915 or TIA2EST2_05265 or TIA2EST2_05270 or MetaCyc_GJX4_971_MONOMER or MetaCyc_GJX4_1046_MONOMER

7. CTP:phosphatidate cytidyltransferase (MNXR5890_i), EC 2.7.7.41
   H(+) + diphosphate(3-) + a CDP-diacylglycerol ⇌ H(+) + a 1,2-diacylglycerol-3-phosphate + CTP(3-)  (intracellular)
   Genes: TIA2EST2_07525 or MetaCyc_GJX4_1501_MONOMER

8. acyl-CoA:1-acyl-sn-glycerol-3-phosphate 2-O-acyltransferase (MNXR7806_i), EC 2.3.1.51
   a 1,2-diacylglycerol-3-phosphate + CoA ⇌ 1-acyl-sn-glycerol 3-phosphate + acyl-CoA  (intracellular)
   Genes: TIA2EST2_03590 or TIA2EST2_10880

9. acyl-CoA:sn-glycerol-3-phosphate 1-O-acyltransferase (MNXR6027_i), EC 2.3.1.15
   CoA + 1-acyl-sn-glycerol 3-phosphate ⇌ acyl-CoA + sn-glycerol 3-phosphate(2-)  (intracellular)

10. CDP-diacylglycerol:phosphatidylglycerol 3-phosphatidyltransferase (MNXR59314_i), EC 2.7.8.-, 2.7.8.5
   H(+) + CMP + a cardiolipin ⇌ a CDP-diacylglycerol + sn-glycerol 3-phosphate(2-)  (intracellular)
   Genes: TIA2EST2_08570 or MetaCyc_GJX4_1710_MONOMER

11. R07390 (MNXR56282_i), EC 2.7.8.-
   alditol + a cardiolipin ⇌ 2 sn-glycerol 3-phosphate(2-)  (intracellular)
   Genes: TIA2EST2_08570 or MetaCyc_GJX4_1710_MONOMER

12. Phosphatidylglycerophosphate phosphohydrolase (MNXR56093_i), EC 3.1.3.27
   H2O + 3-(3-sn-phosphatidyl)-sn-glycerol 1-phosphate ⇌ sn-glycerol 3-phosphate(2-) + phosphate  (intracellular)

13. R02744 (MNXR56382_i), EC 3.1.1.5
   H2O + 2-acylglycerophosphocholine ⇌ H(+) + L-alpha-glycerophosphocholine + fatty acid anion  (intracellular)
   Genes: MetaCyc_GJX4_1400_MONOMER or MetaCyc_GJX4_1401_MONOMER or MetaCyc_GJX4_2069_MONOMER or MetaCyc_GJX4_2070_MONOMER